One subsystem of bin26.fa_assembly.RAST.mdl (vicru93/Community-scale-metabolic-modelling-in-AD), a genome-scale metabolic model of an organism or community that the file does not name: 6 reactions.
The model file names no subsystems; reactions are grouped by the subsystem or pathway that their identifiers have in BiGG, VMH, KEGG or MetaCyc, so a group may be only a fragment of its pathway.

- H+ + 2-isopropyl-3-oxosuccinate => CO2 + 4MOP in the cytosol. 2-Oxo-4-methyl-3-carboxypentanoate decarboxylation, no gene assigned.
- H2O + Acetyl-CoA + 3-Methyl-2-oxobutanoate => 2-Isopropylmalate + CoA + H+ in the cytosol. acetyl-CoA:3-methyl-2-oxobutanoate C-acetyltransferase (thioester-hydrolysing, carboxymethyl-forming) (EC 2.3.3.13, 4.1.3.12), no gene assigned.
- 2-Aceto-2-hydroxybutanoate => (R)-3-Hydroxy-3-methyl-2-oxopentanoate in the cytosol. (S)-2-Aceto-2-hydroxybutanoate:NADP+ oxidoreductase (isomerizing) (EC 1.1.1.86, 5.4.99.3), no gene assigned.
- NADPH + H+ + (R)-3-Hydroxy-3-methyl-2-oxopentanoate => 2,3-Dihydroxy-3-methylvalerate + NADP in the cytosol. (R)-2,3-Dihydroxy-3-methylpentanoate:NADP+ oxidoreductase (isomerizing) (EC 1.1.1.86), no gene assigned.
- 2,3-Dihydroxy-3-methylvalerate => H2O + 3MOP in the cytosol. (R)-2,3-Dihydroxy-3-methylpentanoate hydro-lyase (EC 4.2.1.9), no gene assigned.
- NADH + NH3 + H+ + 3MOP => H2O + NAD + L-Isoleucine in the cytosol. L-Isoleucine:NAD+ oxidoreductase(deaminating) (EC 1.4.1.9), no gene assigned.

Subsystem: Valine, leucine and isoleucine biosynthesis